protein (wtscott31/megasphaera-mjr8396c-gem): S-adenosyl-L-methionine salvage I
Organism: Bifidobacterium adolescentis
6 reactions and 3 genes.

1. S-(5-deoxy-D-ribos-5-yl)-L-homocysteine homocysteine-lyase, EC 4.4.1.21
   H2O + S-Ribosylhomocysteine <=> Homocysteine + D-Ribose  (cytosol)
   Genes: WP_003808491.1

2. 5-Methyltetrahydropteroyltri-L-glutamate:L-homocysteine S-methyltransferase, EC 2.1.1.14
   Homocysteine + 5-Methyltetrahydropteroyltri-L-glutamate => L-Methionine + Tetrahydropteroyltri-L-glutamate  (cytosol)
   Genes: WP_021912870.1

3. ATP:L-methionine S-adenosyltransferase, EC 2.5.1.6
   H2O + ATP + L-Methionine => PPi + Phosphate + H+ + S-Adenosyl-L-methionine  (cytosol)
   Genes: WP_021913947.1

4. 5-methyltetrahydropteroyltri-L-glutamate:L-selenohomocysteine Se-methyltransferase, EC 2.1.1.14
   5-Methyltetrahydropteroyltri-L-glutamate + Selenohomocysteine <=> Tetrahydropteroyltri-L-glutamate + Selenomethionine  (cytosol)
   Genes: WP_021912870.1

5. ATP:L-selenomethione S-adenosyltransferase, EC 2.5.1.6
   H2O + ATP + Selenomethionine => PPi + Phosphate + H+ + Se-Adenosylselenomethionine  (cytosol)
   Genes: WP_021913947.1

6. S-ribosylhomocysteine lyase, EC 4.4.1.21
   S-Ribosylhomocysteine <=> Homocysteine + 4-5-dihydroxy-2-3-pentanedione  (cytosol)
   Genes: WP_003808491.1